A KEGG organism pathway
Organism: Desulfonema limicola (Prokaryotes > Bacteria > Thermodesulfobacteriota > Desulfonema) (part 6 of 6)
The steps and any description are KEGG's general ones. This genome's genes are matched to them by orthology.

Further reactions
- Thiamin diphosphate <=> Thiamin monophosphate. Thiamin diphosphate + H2O <=> Thiamin monophosphate + Orthophosphate (R00615, EC 3.6.1.-). Catalysed by ribosome biogenesis GTPase / thiamine phosphate phosphatase: rsgA.
- Thiamin diphosphate <=> Thiamin triphosphate. Thiamin diphosphate + ADP <=> Thiamin triphosphate + AMP (R11319, EC 2.7.4.3). Catalysed by adenylate kinase: adk.
- Inositol 1-phosphate <=> myo-Inositol. Inositol 1-phosphate + H2O <=> myo-Inositol + Orthophosphate (R01185, EC 3.1.3.25). Catalysed by myo-inositol-1(or 4)-monophosphatase: suhB.
- Menaquinone <=> Menaquinol. Menaquinone + H+ + NADH <=> Menaquinol + NAD+ (R02964, EC 1.6.5.2). Catalysed by NAD(P)H dehydrogenase (quinone): dnl_13980.
- 2-Polyprenyl-6-methoxy-1,4-benzoquinone <=> 2-Polyprenyl-3-methyl-6-methoxy-1,4-benzoquinone. 2-Polyprenyl-6-methoxy-1,4-benzoquinone + S-Adenosyl-L-methionine <=> 2-Polyprenyl-3-methyl-6-methoxy-1,4-benzoquinone + S-Adenosyl-L-homocysteine (R08774). Catalysed by demethylmenaquinone methyltransferase / 2-methoxy-6-polyprenyl-1,4-benzoquinol methylase: ubiE1, ubiE.
- Links Ubiquinol and Ubiquinone. 2 Ubiquinol + Oxygen + 4 H+ <=> 2 Ubiquinone + 2 H2O + 4 H+ (R11325, EC 7.1.1.7). Catalysed by cytochrome bd ubiquinol oxidase subunit I: cydA (dnl_13950); cytochrome bd ubiquinol oxidase subunit II: cydB (dnl_13940).
- L-Aspartate 4-semialdehyde <=> L-Homocysteine. Hydrogen sulfide + L-Aspartate 4-semialdehyde + 2 Reduced ferredoxin + 2 H+ <=> L-Homocysteine + H2O + 2 Oxidized ferredoxin (R12505, EC 2.8.1.16). Catalysed by L-aspartate semialdehyde sulfurtransferase: dnl_08380; L-aspartate semialdehyde sulfurtransferase ferredoxin: dnl_38910.
- meso-2,6-Diaminoheptanedioate <=> UDP-N-acetylmuramoyl-L-alanyl-gamma-D-glutamyl-meso-2,6-diaminopimelate. ATP + UDP-N-acetylmuramoyl-L-alanyl-D-glutamate + meso-2,6-Diaminoheptanedioate <=> ADP + Orthophosphate + UDP-N-acetylmuramoyl-L-alanyl-gamma-D-glutamyl-meso-2,6-diaminopimelate (R02788, EC 6.3.2.13). Catalysed by UDP-N-acetylmuramoyl-L-alanyl-D-glutamate--2,6-diaminopimelate ligase: murE (dnl_44530).
- UDP-N-acetylmuramoyl-L-alanyl-gamma-D-glutamyl-meso-2,6-diaminopimelate <=> UDP-N-acetylmuramoyl-L-alanyl-D-glutamyl-6-carboxy-L-lysyl-D-alanyl-D-alanine. ATP + UDP-N-acetylmuramoyl-L-alanyl-gamma-D-glutamyl-meso-2,6-diaminopimelate + D-Alanyl-D-alanine <=> ADP + Orthophosphate + UDP-N-acetylmuramoyl-L-alanyl-D-glutamyl-6-carboxy-L-lysyl-D-alanyl-D-alanine (R04617, EC 6.3.2.10). Catalysed by UDP-N-acetylmuramoyl-tripeptide--D-alanyl-D-alanine ligase: murF (dnl_44520).
- UDP-N-acetylmuramoyl-L-alanyl-D-glutamyl-6-carboxy-L-lysyl-D-alanyl-D-alanine <=> Undecaprenyl-diphospho-N-acetylmuramoyl-L-alanyl-D-glutamyl-meso-2,6-diaminopimeloyl-D-alanyl-D-alanine. UDP-N-acetylmuramoyl-L-alanyl-D-glutamyl-6-carboxy-L-lysyl-D-alanyl-D-alanine + di-trans,poly-cis-Undecaprenyl phosphate <=> UMP + Undecaprenyl-diphospho-N-acetylmuramoyl-L-alanyl-D-glutamyl-meso-2,6-diaminopimeloyl-D-alanyl-D-alanine (R05630, EC 2.7.8.13). Catalysed by phospho-N-acetylmuramoyl-pentapeptide-transferase: mraY (dnl_44510).
- Undecaprenyl-diphospho-N-acetylmuramoyl-L-alanyl-D-glutamyl-meso-2,6-diaminopimeloyl-D-alanyl-D-alanine <=> Undecaprenyl-diphospho-N-acetylmuramoyl-(N-acetylglucosamine)-L-alanyl-D-glutamyl-meso-2,6-diaminopimeloyl-D-alanyl-D-alanine. Undecaprenyl-diphospho-N-acetylmuramoyl-L-alanyl-D-glutamyl-meso-2,6-diaminopimeloyl-D-alanyl-D-alanine + UDP-N-acetyl-alpha-D-glucosamine <=> Undecaprenyl-diphospho-N-acetylmuramoyl-(N-acetylglucosamine)-L-alanyl-D-glutamyl-meso-2,6-diaminopimeloyl-D-alanyl-D-alanine + UDP (R05032, EC 2.4.1.227). Catalysed by UDP-N-acetylglucosamine--N-acetylmuramyl-(pentapeptide) pyrophosphoryl-undecaprenol N-acetylglucosamine transferase: murG (dnl_44480).
- UDP-glucose <=> D-Glucose 1-phosphate. UDP-glucose + H2O <=> UMP + D-Glucose 1-phosphate (R00287, EC 3.6.1.9). Catalysed by nucleoside triphosphate diphosphatase: mazG.
- Sucrose <=> D-Fructose. Sucrose + Amylose <=> D-Fructose + Amylose (R01823, EC 2.4.1.4). Catalysed by amylosucrase: dnl_44000.
- Cobamide coenzyme <=> Adenosyl cobinamide phosphate. Cobamide coenzyme + H2O <=> Adenosyl cobinamide phosphate + alpha-Ribazole (R12857). Catalysed by adenosylcobalamin phosphodiesterase: dnl_60050.
- Phenylacetyl-CoA <=> Phenylacetic acid. Phenylacetyl-CoA + H2O <=> Phenylacetic acid + CoA (R09840, EC 3.1.2.-). Catalysed by acyl-CoA thioesterase: dnl_23290.
- 3-Hydroxyanthranilate <=> Cinnavalininate. 2 3-Hydroxyanthranilate + 4 Oxygen <=> Cinnavalininate + 2 Superoxide + 2 Hydrogen peroxide + 2 H+ (R02670, EC 1.11.1.6). Catalysed by catalase: katA (dnl_39890).
- Nicotinate D-ribonucleotide <=> Nicotinate. Nicotinate D-ribonucleotide + Diphosphate + ADP + Orthophosphate <=> Nicotinate + 5-Phospho-alpha-D-ribose 1-diphosphate + ATP + H2O + H+ (R01724, EC 6.3.4.21). Catalysed by nicotinate phosphoribosyltransferase: pncB (dnl_34580).
- Nicotinate D-ribonucleotide <=> Deamino-NAD+. Deamino-NAD+ + H2O <=> AMP + Nicotinate D-ribonucleotide (R03004, EC 3.6.1.9). Catalysed by nucleoside triphosphate diphosphatase: mazG.
- Nicotinate D-ribonucleotide <=> Nicotinate D-ribonucleoside. Nicotinate D-ribonucleotide + H2O <=> Nicotinate D-ribonucleoside + Orthophosphate (R03346, EC 3.1.3.5). Catalysed by 5'/3'-nucleotidase: surE; 5'-nucleotidase / UDP-sugar diphosphatase: dnl_27040.
- Nicotinate D-ribonucleoside <=> Nicotinate. Nicotinate D-ribonucleoside + Orthophosphate <=> Nicotinate + alpha-D-Ribose 1-phosphate + H+ (R02295, EC 2.4.2.1). Catalysed by purine-nucleoside phosphorylase: punA.
- NAD+ <=> NADP+. ATP + NAD+ <=> ADP + NADP+ (R00104, EC 2.7.1.23). Catalysed by NAD+ kinase: dnl_02130.
- NAD+ <=> Nicotinamide. NAD+ + Histone N6-acetyl-L-lysine + H2O <=> Nicotinamide + Histone-L-lysine + O-Acetyl-ADP-ribose + H+ (R10633, EC 2.3.1.286). Catalysed by NAD-dependent protein deacetylase/lipoamidase: cobB1 (dnl_08890), dnl_18340.
- NAD+ <=> Nicotinamide. NAD+ + Protein N6-acetyl-L-lysine + H2O <=> Nicotinamide + Protein lysine + O-Acetyl-ADP-ribose + H+ (R10634, EC 2.3.1.286). Catalysed by NAD-dependent protein deacetylase/lipoamidase: cobB1, dnl_18340.
- dGDP <=> dGTP. dGTP + Pyruvate <=> dGDP + Phosphoenolpyruvate (R01858, EC 2.7.1.40). Catalysed by pyruvate kinase: pyk.
- dGDP <=> dGMP. ATP + dGMP <=> ADP + dGDP (R02090, EC 2.7.4.8). Catalysed by guanylate kinase: gmk.
- dCDP <=> dCMP. ATP + dCMP <=> ADP + dCDP (R01665, EC 2.7.4.25). Catalysed by CMP/dCMP kinase: cmk.
- 4-Methyl-2-oxopentanoate <=> 3-Methylbutanoyl-CoA. 4-Methyl-2-oxopentanoate + CoA + 2 Oxidized ferredoxin <=> 3-Methylbutanoyl-CoA + CO2 + 2 Reduced ferredoxin + H+ (R08566, EC 1.2.7.7). Catalysed by 2-oxoisovalerate ferredoxin oxidoreductase beta subunit: porB.
- L-Alanine <=> Pyruvate. L-Alanine + NAD+ + H2O <=> Pyruvate + Ammonia + NADH + H+ (R00396, EC 1.4.1.1). Catalysed by alanine dehydrogenase: ald (dnl_22830).
- L-Alanine <=> D-Alanine (R00401, EC 5.1.1.1). Catalysed by alanine racemase: alr (dnl_34960).
- Formylmethanofuran <=> Formate. Formylmethanofuran + H2O <=> Formate + Methanofuran (R08060, EC 1.2.7.12). Catalysed by formylmethanofuran dehydrogenase subunit E: dnl_54910.
- Formate <=> CO2. Formate + NAD+ <=> H+ + CO2 + NADH (R00519, EC 1.17.1.9). Catalysed by formate dehydrogenase iron-sulfur subunit: dnl_05030, hmcB (dnl_60480).
- Indole <=> L-Tryptophan. L-Serine + Indole <=> L-Tryptophan + H2O (R00674, EC 4.2.1.20). Catalysed by tryptophan synthase alpha chain: trpA; tryptophan synthase beta chain: trpB2; tryptophan synthase beta chain: trpB1.
- O-Phospho-L-serine <=> L-Cysteine. O-Phospho-L-serine + Hydrogen sulfide <=> L-Cysteine + Orthophosphate (R07274, EC 2.5.1.47). Catalysed by cysteine synthase: cysK.
- dTTP <=> dTMP. dTTP + H2O <=> dTMP + Diphosphate (R11323, EC 3.6.1.9, 3.6.1.-). Catalysed by nucleoside triphosphate diphosphatase: mazG; nucleoside triphosphate pyrophosphatase: maf.
- Thymidine <=> dTMP. dTMP + H2O <=> Thymidine + Orthophosphate (R01569, EC 3.1.3.5). Catalysed by 5'/3'-nucleotidase: surE; 5'-nucleotidase / UDP-sugar diphosphatase: dnl_27040.
- 3-Hydroxypimeloyl-CoA <=> 3-Oxopimeloyl-CoA. 3-Hydroxypimeloyl-CoA + NAD+ <=> 3-Oxopimeloyl-CoA + NADH + H+ (R05305, EC 1.1.1.35). Catalysed by 3-hydroxyacyl-CoA dehydrogenase: fadN, fadJ.
- 3-Oxopimeloyl-CoA <=> Glutaryl-CoA. 3-Oxopimeloyl-CoA + CoA <=> Glutaryl-CoA + Acetyl-CoA (R05586, EC 2.3.1.16). Catalysed by acetyl-CoA acyltransferase: fadA.
- Biotin <=> Biotinyl-5'-AMP. ATP + Biotin <=> Diphosphate + Biotinyl-5'-AMP (R01074, EC 6.3.4.15). Catalysed by BirA family transcriptional regulator, biotin operon repressor / biotin---[acetyl-CoA-carboxylase] ligase: birA (dnl_15080).
- Biotinyl-5'-AMP <=> Holo-[carboxylase]. Biotinyl-5'-AMP + Apo-[carboxylase] <=> AMP + Holo-[carboxylase] (R05145, EC 6.3.4.15). Catalysed by BirA family transcriptional regulator, biotin operon repressor / biotin---[acetyl-CoA-carboxylase] ligase: birA.
- Maltose <=> D-Glucose. Amylose + n D-Glucose <=> n Maltose (R05196, EC 2.4.1.25). Catalysed by 4-alpha-glucanotransferase: dnl_39940.
- S-Adenosyl-L-homocysteine <=> S-Inosyl-L-homocysteine. S-Adenosyl-L-homocysteine + H2O <=> S-Inosyl-L-homocysteine + Ammonia (R00193, EC 3.5.4.28). Catalysed by 5-methylthioadenosine/S-adenosylhomocysteine deaminase: mtaD1, mtaD2.
- Reduced FMN <=> Prenylated FMNH2. Dimethylallyl phosphate + Reduced FMN <=> Prenylated FMNH2 + Orthophosphate (R11225, EC 2.5.1.129). Catalysed by flavin prenyltransferase: dnl_03230.
- Molybdoenzyme molybdenum cofactor <=> Guanylyl molybdenum cofactor. Molybdoenzyme molybdenum cofactor + GTP <=> Guanylyl molybdenum cofactor + Diphosphate (R11581, EC 2.7.7.77). Catalysed by molybdenum cofactor guanylyltransferase: mobA (dnl_30270).
- Molybdoenzyme molybdenum cofactor <=> Cytidylyl molybdenum cofactor. Molybdoenzyme molybdenum cofactor + CTP <=> Cytidylyl molybdenum cofactor + Diphosphate (R11582, EC 2.7.7.76). Catalysed by molybdenum cofactor cytidylyltransferase: dnl_22330.
- Sarcosine <=> Betaine. 2 S-Adenosyl-L-methionine + Sarcosine <=> 2 S-Adenosyl-L-homocysteine + Betaine (R10061, EC 2.1.1.157). Catalysed by sarcosine/dimethylglycine N-methyltransferase: dnl_61890.
- Propanoate <=> Propanoyl-CoA. ATP + Propanoate + CoA <=> ADP + Orthophosphate + Propanoyl-CoA (R00920, EC 6.2.1.13). Catalysed by acetate---CoA ligase (ADP-forming) subunit beta: dnl_23940; acetate---CoA ligase (ADP-forming): dnl_23950, dnl_32150, dnl_35830.
- Propanoate <=> Propanoyl-CoA. ATP + Propanoate + CoA <=> AMP + Diphosphate + Propanoyl-CoA (R00925, EC 6.2.1.1, 6.2.1.17). Catalysed by acetyl-CoA synthetase: acsA1, dnl_60400, acsA3; propionyl-CoA synthetase: prpE1 (dnl_19030), prpE2 (dnl_52370).
- Propanoate <=> Propanoyl-CoA. Acetyl-CoA + Propanoate <=> Acetate + Propanoyl-CoA (R00928, EC 2.8.3.1). Catalysed by propionate CoA-transferase: dnl_41400.
- D-Tagatose 6-phosphate <=> D-Tagatose 1,6-bisphosphate. D-Tagatose 6-phosphate + ATP <=> D-Tagatose 1,6-bisphosphate + ADP (R03236, EC 2.7.1.11). Catalysed by 6-phosphofructokinase 1: pfkA.
- D-Tagatose 6-phosphate <=> D-Tagatose 1,6-bisphosphate. CTP + D-Tagatose 6-phosphate <=> CDP + D-Tagatose 1,6-bisphosphate (R03237, EC 2.7.1.11). Catalysed by 6-phosphofructokinase 1: pfkA.
- D-Tagatose 6-phosphate <=> D-Tagatose 1,6-bisphosphate. UTP + D-Tagatose 6-phosphate <=> UDP + D-Tagatose 1,6-bisphosphate (R03238, EC 2.7.1.11). Catalysed by 6-phosphofructokinase 1: pfkA.
- D-Tagatose 6-phosphate <=> D-Tagatose 1,6-bisphosphate. ITP + D-Tagatose 6-phosphate <=> IDP + D-Tagatose 1,6-bisphosphate (R03239, EC 2.7.1.11). Catalysed by 6-phosphofructokinase 1: pfkA.
- 1D-myo-Inositol 1,4-bisphosphate <=> myo-Inositol 4-phosphate. 1D-myo-Inositol 1,4-bisphosphate + H2O <=> myo-Inositol 4-phosphate + Orthophosphate (R03393, EC 3.1.3.57). Catalysed by 3'(2'), 5'-bisphosphate nucleotidase / inositol polyphosphate 1-phosphatase: dnl_29360.
- myo-Inositol 4-phosphate <=> myo-Inositol. myo-Inositol 4-phosphate + H2O <=> myo-Inositol + Orthophosphate (R01186, EC 3.1.3.25). Catalysed by myo-inositol-1(or 4)-monophosphatase: suhB.
- L-Glutamate 5-semialdehyde <=> L-Glutamate. L-Glutamate 5-semialdehyde + NAD+ + H2O <=> L-Glutamate + NADH + H+ (R00245, EC 1.2.1.88). Catalysed by RHH-type transcriptional regulator, proline utilization regulon repressor / proline dehydrogenase / delta 1-pyrroline-5-carboxylate dehydrogenase: rocA.
- 3'-Phosphoadenylyl sulfate <=> Adenylyl sulfate. 3'-Phosphoadenylyl sulfate + H2O <=> Adenylyl sulfate + Orthophosphate (R00508, EC 3.1.3.7). Catalysed by bifunctional oligoribonuclease and PAP phosphatase NrnA: dnl_08700; 3'(2'), 5'-bisphosphate nucleotidase / inositol polyphosphate 1-phosphatase: dnl_29360.
- sn-Glycerol 3-phosphate <=> Glycerone phosphate. sn-Glycerol 3-phosphate + NAD+ <=> Glycerone phosphate + NADH + H+ (R00842, EC 1.1.1.94). Catalysed by glycerol-3-phosphate dehydrogenase (NAD(P)+): gpsA (dnl_51890).
- sn-Glycerol 3-phosphate <=> Glycerone phosphate. sn-Glycerol 3-phosphate + NADP+ <=> Glycerone phosphate + NADPH + H+ (R00844, EC 1.1.1.94). Catalysed by glycerol-3-phosphate dehydrogenase (NAD(P)+): gpsA.
- sn-Glycerol 3-phosphate <=> Glycerol. ATP + Glycerol <=> ADP + sn-Glycerol 3-phosphate (R00847, EC 2.7.1.30). Catalysed by glycerol kinase: glpK (dnl_03600).
- sn-Glycerol 3-phosphate <=> Glycerone phosphate. sn-Glycerol 3-phosphate + FAD <=> Glycerone phosphate + FADH2 (R00848, EC 1.1.5.3). Catalysed by glycerol-3-phosphate dehydrogenase: dnl_32490; glycerol-3-phosphate dehydrogenase subunit B: glpB (dnl_32500); glycerol-3-phosphate dehydrogenase subunit C: dnl_19360.
- sn-Glycerol 3-phosphate <=> 1-Acyl-sn-glycerol 3-phosphate. Acyl phosphate + sn-Glycerol 3-phosphate <=> 1-Acyl-sn-glycerol 3-phosphate + Orthophosphate (R12241, EC 2.3.1.275). Catalysed by acyl phosphate:glycerol-3-phosphate acyltransferase: plsY (dnl_02640).
- 1,2-Diacyl-sn-glycerol <=> Phosphatidate. ATP + 1,2-Diacyl-sn-glycerol <=> ADP + Phosphatidate (R02240, EC 2.7.1.107). Catalysed by diacylglycerol kinase (ATP): dgkA (dnl_21340).
- CDP-diacylglycerol <=> Phosphatidylglycerophosphate. CDP-diacylglycerol + sn-Glycerol 3-phosphate <=> CMP + Phosphatidylglycerophosphate (R01801, EC 2.7.8.5). Catalysed by CDP-diacylglycerol---glycerol-3-phosphate 3-phosphatidyltransferase: pgsA (dnl_46220).
- Phosphatidylglycerophosphate <=> Phosphatidylglycerol. Phosphatidylglycerophosphate + H2O <=> Phosphatidylglycerol + Orthophosphate (R02029, EC 3.1.3.27). Catalysed by phosphatidylglycerophosphatase A: dnl_02320.
- D-Glucose 6-phosphate <=> D-Fructose 6-phosphate (R00771, EC 5.3.1.9). Catalysed by glucose-6-phosphate isomerase: pgi.
- Glutathione <=> Cys-Gly. Glutathione + H2O <=> Cys-Gly + L-Glutamate (R00494, EC 3.4.19.13). Catalysed by gamma-glutamyltranspeptidase / glutathione hydrolase: dnl_16050.
- Cys-Gly <=> Glycine + L-Cysteine. Cys-Gly + H2O <=> L-Cysteine + Glycine (R00899, EC 3.4.11.1, 3.4.11.2). Catalysed by leucyl aminopeptidase: pepA (dnl_22730); aminopeptidase N: pepN (dnl_60750).
- Glutathione <=> (5-L-Glutamyl)-L-amino acid. Glutathione + L-Amino acid <=> Cys-Gly + (5-L-Glutamyl)-L-amino acid (R01262, EC 2.3.2.2). Catalysed by gamma-glutamyltranspeptidase / glutathione hydrolase: dnl_16050.
- R-S-Glutathione <=> R-S-Cysteinylglycine. R-S-Glutathione + H2O <=> R-S-Cysteinylglycine + L-Glutamate (R03916, EC 2.3.2.2). Catalysed by gamma-glutamyltranspeptidase / glutathione hydrolase: dnl_16050.
- R-S-Cysteinylglycine <=> S-Substituted L-cysteine. R-S-Cysteinylglycine + H2O <=> S-Substituted L-cysteine + Glycine (R04951, EC 3.4.11.1, 3.4.11.2). Catalysed by leucyl aminopeptidase: pepA; aminopeptidase N: pepN.
- Tetrathionate <=> Thiosulfate. Tetrathionate + 2 e- <=> 2 Thiosulfate (R10150). Catalysed by tetrathionate reductase subunit B: dnl_41420.
- L-Fuculose 1-phosphate <=> Glycerone phosphate. L-Fuculose 1-phosphate <=> Glycerone phosphate + (S)-Lactaldehyde (R02262, EC 4.1.2.17). Catalysed by L-fuculose-phosphate aldolase: dnl_41370.
- Trithionate <=> HSO3-. Trithionate + HO- + NAD+ + 2 H2O <=> 3 HSO3- + NADH + H+ (R00295, EC 1.8.1.22). Catalysed by dissimilatory sulfite reductase alpha subunit: dsrA; dissimilatory sulfite reductase beta subunit: dsrB.
- L-Asparagine <=> L-Aspartate. L-Asparagine + H2O <=> L-Aspartate + Ammonia (R00485, EC 3.5.1.1). Catalysed by L-asparaginase: dnl_16820.
- L-Asparagine <=> L-Aspartate. ATP + L-Aspartate + L-Glutamine + H2O <=> AMP + Diphosphate + L-Asparagine + L-Glutamate (R00578, EC 6.3.5.4). Catalysed by asparagine synthase (glutamine-hydrolysing): dnl_06020, asnB1 (dnl_42480), asnB2 (dnl_42590).
- ITP <=> IMP. ITP + H2O <=> IMP + Diphosphate (R00720, EC 3.6.1.66). Catalysed by XTP/dITP diphosphohydrolase: rdgB; nucleoside triphosphate diphosphatase: mazG.
- ITP <=> IDP. ATP + IDP <=> ADP + ITP (R00722, EC 2.7.4.6). Catalysed by nucleoside-diphosphate kinase: dnl_61050.
- Sucrose 6'-phosphate <=> UDP-glucose. UDP-glucose + D-Fructose 6-phosphate <=> UDP + Sucrose 6'-phosphate (R00766, EC 2.4.1.14). Catalysed by sucrose-phosphate synthase: dnl_43730.
- Cob(I)alamin <=> Cobamide coenzyme. ATP + Cob(I)alamin <=> Triphosphate + Cobamide coenzyme (R01492, EC 2.5.1.17). Catalysed by cob(I)alamin adenosyltransferase: cobO.
- Deoxycytidine <=> dCMP. dCMP + H2O <=> Deoxycytidine + Orthophosphate (R01664, EC 3.1.3.5). Catalysed by 5'/3'-nucleotidase: surE; 5'-nucleotidase / UDP-sugar diphosphatase: dnl_27040.
- Butanoic acid <=> Butanoyl-CoA. ATP + Butanoic acid + CoA <=> AMP + Diphosphate + Butanoyl-CoA (R01176, EC 6.2.1.2). Catalysed by medium-chain acyl-CoA synthetase: dnl_12470.
- (R)-S-Lactoylglutathione <=> (R)-Lactate. (R)-S-Lactoylglutathione + H2O <=> Glutathione + (R)-Lactate (R01736, EC 3.1.2.6). Catalysed by hydroxyacylglutathione hydrolase: dnl_17750.
- Nicotinamide-beta-riboside <=> Nicotinamide. Nicotinamide-beta-riboside + Orthophosphate <=> Nicotinamide + alpha-D-Ribose 1-phosphate (R02294, EC 2.4.2.1). Catalysed by purine-nucleoside phosphorylase: punA.
- Nicotinamide-beta-riboside <=> Nicotinamide D-ribonucleotide. Nicotinamide D-ribonucleotide + H2O <=> Nicotinamide-beta-riboside + Orthophosphate (R02323, EC 3.1.3.5). Catalysed by 5'/3'-nucleotidase: surE; 5'-nucleotidase / UDP-sugar diphosphatase: dnl_27040.
- Nicotinamide D-ribonucleotide <=> NAD+. NAD+ + H2O <=> AMP + Nicotinamide D-ribonucleotide (R00103, EC 3.6.1.9). Catalysed by nucleoside triphosphate diphosphatase: mazG.
- Nicotinamide D-ribonucleotide <=> NAD+. ATP + Nicotinamide D-ribonucleotide <=> Diphosphate + NAD+ (R00137, EC 2.7.7.18). Catalysed by nicotinate-nucleotide adenylyltransferase: nadD.
- 2,4-Diketo-3-deoxy-L-fuconate <=> (S)-Lactate. 2,4-Diketo-3-deoxy-L-fuconate + H2O <=> (S)-Lactate + Pyruvate (R10691, EC 3.7.1.26). Catalysed by 2,4-didehydro-3-deoxy-L-rhamnonate hydrolase: dnl_61070.
- Deoxyuridine <=> dUMP. dUMP + H2O <=> Deoxyuridine + Orthophosphate (R02102, EC 3.1.3.5). Catalysed by 5'/3'-nucleotidase: surE; 5'-nucleotidase / UDP-sugar diphosphatase: dnl_27040.
- Deoxyuridine <=> Uracil. Deoxyuridine + Orthophosphate <=> Uracil + 2-Deoxy-D-ribose 1-phosphate (R02484, EC 2.4.2.1). Catalysed by purine-nucleoside phosphorylase: punA.
- beta-D-Fructose 6-phosphate <=> alpha-D-Glucose 6-phosphate. alpha-D-Glucose 6-phosphate <=> beta-D-Fructose 6-phosphate (R02740, EC 5.3.1.9). Catalysed by glucose-6-phosphate isomerase: pgi.
- 3-Oxoacyl-[acyl-carrier protein] <=> (3R)-3-Hydroxyacyl-[acyl-carrier protein]. (3R)-3-Hydroxyacyl-[acyl-carrier protein] + NADP+ <=> 3-Oxoacyl-[acyl-carrier protein] + NADPH + H+ (R02767, EC 1.1.1.100). Catalysed by 3-oxoacyl-[acyl-carrier protein] reductase: fabG1, fabG2, fabG3.
- (3R)-3-Hydroxyacyl-[acyl-carrier protein] <=> trans-2,3-Dehydroacyl-[acyl-carrier protein]. (3R)-3-Hydroxyacyl-[acyl-carrier protein] <=> trans-2,3-Dehydroacyl-[acyl-carrier protein] + H2O (R10208, EC 4.2.1.59). Catalysed by 3-hydroxyacyl-[acyl-carrier-protein] dehydratase: dnl_23280, fabZ.
- UDP-N-acetylmuramoyl-L-alanine <=> UDP-N-acetylmuramoyl-L-alanyl-D-glutamate. ATP + UDP-N-acetylmuramoyl-L-alanine + D-Glutamate <=> ADP + Orthophosphate + UDP-N-acetylmuramoyl-L-alanyl-D-glutamate (R02783, EC 6.3.2.9). Catalysed by UDP-N-acetylmuramoylalanine--D-glutamate ligase: murD (dnl_44500).
- UDP-N-acetylmuramoyl-L-alanyl-gamma-D-glutamyl-L-lysine <=> UDPMurNAc(oyl-L-Ala-D-gamma-Glu-L-Lys-D-Ala-D-Ala). ATP + UDP-N-acetylmuramoyl-L-alanyl-gamma-D-glutamyl-L-lysine + D-Alanyl-D-alanine <=> ADP + Orthophosphate + UDPMurNAc(oyl-L-Ala-D-gamma-Glu-L-Lys-D-Ala-D-Ala) (R04573, EC 6.3.2.10). Catalysed by UDP-N-acetylmuramoyl-tripeptide--D-alanyl-D-alanine ligase: murF.
- UDPMurNAc(oyl-L-Ala-D-gamma-Glu-L-Lys-D-Ala-D-Ala) <=> MurAc(oyl-L-Ala-D-gamma-Glu-L-Lys-D-Ala-D-Ala)-diphospho-undecaprenol. UDPMurNAc(oyl-L-Ala-D-gamma-Glu-L-Lys-D-Ala-D-Ala) + di-trans,poly-cis-Undecaprenyl phosphate <=> UMP + MurAc(oyl-L-Ala-D-gamma-Glu-L-Lys-D-Ala-D-Ala)-diphospho-undecaprenol (R05629, EC 2.7.8.13). Catalysed by phospho-N-acetylmuramoyl-pentapeptide-transferase: mraY.
- MurAc(oyl-L-Ala-D-gamma-Glu-L-Lys-D-Ala-D-Ala)-diphospho-undecaprenol <=> Undecaprenyl-diphospho-N-acetylmuramoyl-(N-acetylglucosamine)-L-alanyl-gamma-D-glutamyl-L-lysyl-D-alanyl-D-alanine. MurAc(oyl-L-Ala-D-gamma-Glu-L-Lys-D-Ala-D-Ala)-diphospho-undecaprenol + UDP-N-acetyl-alpha-D-glucosamine <=> Undecaprenyl-diphospho-N-acetylmuramoyl-(N-acetylglucosamine)-L-alanyl-gamma-D-glutamyl-L-lysyl-D-alanyl-D-alanine + UDP (R05662, EC 2.4.1.227). Catalysed by UDP-N-acetylglucosamine--N-acetylmuramyl-(pentapeptide) pyrophosphoryl-undecaprenol N-acetylglucosamine transferase: murG.
- XTP <=> Xanthosine 5'-phosphate. XTP + H2O <=> Xanthosine 5'-phosphate + Diphosphate (R02720, EC 3.6.1.66). Catalysed by XTP/dITP diphosphohydrolase: rdgB.
- Pantetheine <=> Pantetheine 4'-phosphate. ATP + Pantetheine <=> ADP + Pantetheine 4'-phosphate (R02971, EC 2.7.1.33). Catalysed by type III pantothenate kinase: coaX.
- Reduced coenzyme F420 <=> Coenzyme F420. Coenzyme F420 + Hydrogen <=> Reduced coenzyme F420 (R03025, EC 1.12.98.1). Catalysed by coenzyme F420 hydrogenase subunit beta: frhB (dnl_31830).
- UDP-N-acetylmuramoyl-L-alanine <=> UDP-N-acetylmuramate. ATP + UDP-N-acetylmuramate + L-Alanine <=> ADP + Orthophosphate + UDP-N-acetylmuramoyl-L-alanine (R03193, EC 6.3.2.8). Catalysed by UDP-N-acetylmuramate--alanine ligase: murC (dnl_44470).
- 2-Carboxy-2,5-dihydro-5-oxofuran-2-acetate <=> 2-Oxo-2,3-dihydrofuran-5-acetate. 2-Carboxy-2,5-dihydro-5-oxofuran-2-acetate <=> 2-Oxo-2,3-dihydrofuran-5-acetate + CO2 (R03470, EC 4.1.1.44). Catalysed by 4-carboxymuconolactone decarboxylase: dnl_20800, dnl_54680.
- 3'-AMP <=> Adenosine. 3'-AMP + H2O <=> Adenosine + Orthophosphate (R01562, EC 3.1.3.6). Catalysed by 5'/3'-nucleotidase: surE.
- 3'-UMP <=> Uridine. 3'-UMP + H2O <=> Uridine + Orthophosphate (R01877, EC 3.1.3.6). Catalysed by 5'/3'-nucleotidase: surE.
- Carbamate <=> Carbamoyl phosphate. ATP + Carbamate <=> ADP + Carbamoyl phosphate (R01395, EC 2.7.2.2, 6.3.5.5). Catalysed by carbamate kinase: arcC; carbamoyl-phosphate synthase large subunit: carB1, carB2; carbamoyl-phosphate synthase small subunit: carA.
- D-Allose 6-phosphate <=> D-Allulose 6-phosphate (R09030, EC 5.3.1.6). Catalysed by ribose 5-phosphate isomerase B: rpiB.
- L-Selenocysteine <=> L-Alanine + Hydrogen selenide. L-Selenocysteine + Reduced acceptor <=> Hydrogen selenide + L-Alanine + Acceptor (R03599, EC 4.4.1.16). Catalysed by cysteine desulfurase / selenocysteine lyase: csd1 (dnl_20920), csd2 (dnl_37020).
- Hydrogen selenide <=> Selenophosphoric acid. ATP + Hydrogen selenide + H2O <=> AMP + Selenophosphoric acid + Orthophosphate (R03595, EC 2.7.9.3). Catalysed by selenide, water dikinase: selD (dnl_46470).
- Selenophosphoric acid <=> L-Selenocysteinyl-tRNA(Sec). L-Seryl-tRNA(Sec) + Selenophosphoric acid <=> L-Selenocysteinyl-tRNA(Sec) + Orthophosphate (R08219, EC 2.9.1.1). Catalysed by L-seryl-tRNA(Ser) seleniumtransferase: selA (dnl_04790).
- Glutaminyl-tRNA <=> L-Glutamine. ATP + L-Glutamine + tRNA(Gln) <=> AMP + Diphosphate + Glutaminyl-tRNA (R03652, EC 6.1.1.18). Catalysed by glutaminyl-tRNA synthetase: glnS (dnl_05530).
- Phylloquinone <=> Phylloquinol. Phylloquinone + NADH + H+ <=> Phylloquinol + NAD+ (R03816, EC 1.6.5.2). Catalysed by NAD(P)H dehydrogenase (quinone): dnl_13980.
- Glutaminyl-tRNA <=> L-Glutamyl-tRNA(Gln). Glutaminyl-tRNA + L-Glutamate + Orthophosphate + ADP <=> L-Glutamyl-tRNA(Gln) + L-Glutamine + ATP + H2O (R03905, EC 6.3.5.7). Catalysed by aspartyl-tRNA(Asn)/glutamyl-tRNA(Gln) amidotransferase subunit A: gatA (dnl_61410); aspartyl-tRNA(Asn)/glutamyl-tRNA(Gln) amidotransferase subunit B: gatB (dnl_54720); aspartyl-tRNA(Asn)/glutamyl-tRNA(Gln) amidotransferase subunit C: gatC (dnl_61400).
- 3'-CMP <=> Cytidine. 3'-CMP + H2O <=> Cytidine + Orthophosphate (R02370, EC 3.1.3.6). Catalysed by 5'/3'-nucleotidase: surE.
- 2-Methylbut-2-enoyl-CoA <=> (S)-2-Methylbutanoyl-CoA. (S)-2-Methylbutanoyl-CoA + Acceptor <=> 2-Methylbut-2-enoyl-CoA + Reduced acceptor (R03172, EC 1.3.8.1, 1.3.8.5, 1.3.8.7). Catalysed by butyryl-CoA dehydrogenase: bcd, dnl_55730; acyl-CoA dehydrogenase: dnl_42340; short-chain 2-methylacyl-CoA dehydrogenase: acdA2.
- L-Selenomethionine <=> Methaneselenol. L-Selenomethionine + H2O <=> Methaneselenol + Ammonia + 2-Oxobutanoate (R04770, EC 4.4.1.11). Catalysed by methionine-gamma-lyase: dnl_46890.
- L-Selenomethionine <=> Selenomethionyl-tRNA(Met). ATP + L-Selenomethionine + tRNA(Met) <=> AMP + Diphosphate + Selenomethionyl-tRNA(Met) (R04773, EC 6.1.1.10). Catalysed by methionyl-tRNA synthetase: metG (dnl_32260).
- Guanosine 3'-phosphate <=> Guanosine. Guanosine 3'-phosphate + H2O <=> Guanosine + Orthophosphate (R02148, EC 3.1.3.6). Catalysed by 5'/3'-nucleotidase: surE.
- Cobalt-precorrin 3 <=> Cobalt-precorrin 4. Cobalt-precorrin 3 + S-Adenosyl-L-methionine <=> Cobalt-precorrin 4 + S-Adenosyl-L-homocysteine (R05809, EC 2.1.1.131). Catalysed by precorrin-3B C17-methyltransferase / cobalt-factor III methyltransferase: cobJ.
- L-Allothreonine <=> Glycine. L-Allothreonine <=> Glycine + Acetaldehyde (R06171, EC 4.1.2.48). Catalysed by threonine aldolase: ltaE.
- (S)-2-Aminobutanoate <=> 2-Oxobutanoate. (S)-2-Aminobutanoate + 2-Oxoglutarate <=> 2-Oxobutanoate + L-Glutamate (R10991, EC 2.6.1.42). Catalysed by branched-chain amino acid aminotransferase: dnl_02550, ilvE1, ilvE2.
- H. pylori KDO2-lipid IVA <=> Stearoyl-KDO2-lipid IVA. Octadecanoyl-[acyl-carrier protein] + H. pylori KDO2-lipid IVA <=> Stearoyl-KDO2-lipid IVA + Acyl-carrier protein (R12193, EC 2.3.1.-). Catalysed by Kdo2-lipid IVA lauroyltransferase/acyltransferase: dnl_24830.
- Acyl-[acyl-carrier protein] + Malonyl-[acyl-carrier protein] <=> 3-Oxoacyl-[acyl-carrier protein] + CO2 + Acyl-carrier protein (R02768, EC 2.3.1.179, 2.3.1.41). Catalysed by 3-oxoacyl-[acyl-carrier-protein] synthase I: dnl_31160; 3-oxoacyl-[acyl-carrier-protein] synthase II: fabB, fabF1, dnl_23240, dnl_24040, dnl_24050, fabF2.

Other genes on the map
- atpB1 (dnl_00790): ATP synthase, subunit alpha (ATP synthase F0 sector subunit a) [K02108]
- atpB2 (dnl_03870): ATP synthase, subunit alpha (ATP synthase F0 sector subunit a) [K02108]
- atpF1 (dnl_03830): ATP synthase, subunit beta (ATP synthase F0 sector subunit b) [K02109]
- atpF2 (dnl_03840): ATP synthase, subunit beta (ATP synthase F0 sector subunit b) [K02109]
- atpF3 (dnl_08060): ATP synthase, subunit beta (ATP synthase F0 sector subunit b) [K02109]
- atpF4 (dnl_08070): ATP synthase, subunit beta (ATP synthase F0 sector subunit b) [K02109]
- atpE1 (dnl_00800): ATP synthase, subunit gamma (ATP synthase F0 sector subunit c) [K02110]
- atpE2 (dnl_03850): ATP synthase, subunit gamma (ATP synthase F0 sector subunit c) [K02110]
- atpE3 (dnl_03860): ATP synthase, subunit gamma (ATP synthase F0 sector subunit c) [K02110]
- atpA (dnl_08090): ATP synthase, subunit alpha (ATP synthase F1 sector subunit alpha) [K02111; EC 7.1.2.2, 7.2.2.1]
- atpD (dnl_08110): ATP synthase, subunit beta (ATP synthase F1 sector subunit beta) [K02112; EC 7.1.2.2, 7.2.2.1]
- atpH (dnl_08080): ATP synthase, subunit delta (ATP synthase F1 sector subunit delta) [K02113]
- atpC (dnl_08120): ATP synthase, subunit epsilon (ATP synthase F1 sector subunit epsilon) [K02114]
- atpG (dnl_08100): ATP synthase, subunit gamma (ATP synthase F1 sector subunit gamma) [K02115]
- dnl_12630: Glycosyltransferase (heptosyltransferase), family 9 [K02841; EC 2.4.99.23]
- dnl_20930: Glycosyl transferase, family IX [K02841; EC 2.4.99.23]
- rfaF (dnl_12620): ADP-heptose--LPS heptosyltransferase II [K02843; EC 2.4.99.24]
- dnl_24810: Glycosyltransferase, family I [K02844; EC 2.4.1.-]
- dnl_44540: Putative peptidoglycan D,D-transpeptidase, PenA-like [K03587; EC 3.4.16.4]
- dnl_32270: Penicillin binding protein transpeptidase domain-containing protein [K05364]
- mrcB (dnl_15600): Penicillin-binding 1B protein [K05365; EC 2.4.99.28, 3.4.16.4]
- pbpA1 (dnl_03370): Penicillin-binding protein 1A [K05366; EC 2.4.99.28, 3.4.16.4]
- pbpA2 (dnl_43630): Penicillin-binding protein 1A [K05366; EC 2.4.99.28, 3.4.16.4]
- pbpC (dnl_35140): Penicillin-binding protein [K05367; EC 2.4.99.28]
- mrdA (dnl_08030): Penicillin-binding protein 2 [K05515; EC 3.4.16.4]
- dnl_32980: Peptidase, S16 family [K07259; EC 3.4.16.4, 3.4.21.-]
- dnl_13300: Double cache domain-containing protein [K08738]
- dnl_21980: Double Cache 2 domain-containing protein [K08738]
- dnl_23420: Single Cache domain-containing protein [K08738]
- dnl_07990: Beta-lactamase [K21469; EC 3.4.16.4]

Name of this pathway: Metabolic pathways - Desulfonema limicola
KEGG pathway dli01100

Modules complete in this genome
- Lysine biosynthesis, DAP aminotransferase pathway, aspartate => lysine (M00527)
- Valine/isoleucine biosynthesis, pyruvate => valine / 2-oxobutanoate => isoleucine (M00019)
- Serine biosynthesis, glycerate-3P => serine (M00020)
- Cysteine biosynthesis, serine => cysteine (M00021)
- Shikimate pathway, phosphoenolpyruvate + erythrose-4P => chorismate (M00022)
- Tryptophan biosynthesis, chorismate => tryptophan (M00023)
- Ornithine biosynthesis, glutamate => ornithine (M00028)
- Adenine ribonucleotide biosynthesis, IMP => ADP,ATP (M00049)
- Guanine ribonucleotide biosynthesis, IMP => GDP,GTP (M00050)
- De novo pyrimidine biosynthesis, glutamine (+ PRPP) => UMP (M00051)
- Pyrimidine ribonucleotide biosynthesis, UMP => UDP/UTP,CDP/CTP (M00052)
- beta-Oxidation, acyl-CoA synthesis (M00086)
- CMP-KDO biosynthesis, ribulose-5P => CMP-KDO (M00063)
- C1-unit interconversion, prokaryotes (M00140)
- C1-unit interconversion, eukaryotes (M00141)
- Histidine degradation, histidine => N-formiminoglutamate => glutamate (M00045)
- Citrate cycle, first carbon oxidation, oxaloacetate => 2-oxoglutarate (M00010)
- Citrate cycle, second carbon oxidation, 2-oxoglutarate => oxaloacetate (M00011)
- Glycolysis, core module involving three-carbon compounds (M00002)
- PRPP biosynthesis, ribose-5P => PRPP (M00005)
- NAD biosynthesis, aspartate => quinolinate => NAD (M00115)
- Pentose phosphate pathway, non-oxidative phase, fructose-6P => ribose-5P (M00007)
- Citrate cycle (TCA cycle, Krebs cycle) (M00009)
- Proline biosynthesis, glutamate => proline (M00015)
- Threonine biosynthesis, aspartate => homoserine => threonine (M00018)
- Coenzyme A biosynthesis, pantothenate => CoA (M00120)
- Glycine cleavage system (M00621)
- Isoleucine biosynthesis, threonine => 2-oxobutanoate => isoleucine (M00570)
- F-type ATPase, prokaryotes and chloroplasts (M00157)
- Leucine biosynthesis, 2-oxoisovalerate => 2-oxoisocaproate (M00432)
- Dissimilatory sulfate reduction, sulfate => H2S (M00596)
- Pyruvate oxidation, pyruvate => acetyl-CoA (M00307)
- Phosphatidylethanolamine (PE) biosynthesis, PA => PS => PE (M00093)
- CAM (Crassulacean acid metabolism), light (M00169)
- Nitrogen fixation, nitrogen => ammonia (M00175)
- Arginine biosynthesis, ornithine => arginine (M00844)
- Heme biosynthesis, archaea, siroheme => heme (M00847)
- dTDP-L-Rha biosynthesis, Glc-1P => dTDP-L-Rha (M00793)
- Proline degradation, proline => glutamate (M00970)
- UDP-GlcNAc biosynthesis, prokaryotes, Fru-6P => UDP-GlcNAc (M00909)
- Pyridoxal phosphate biosynthesis, R5P + glyceraldehyde-3P + glutamine => pyridoxal-P (M00916)
- Menaquinone biosynthesis, futalosine pathway (M00930)
- UDP-MurNAc biosynthesis, Fru-6P => UDP-MurNAc (M00995)
- GDP-L-Fuc biosynthesis, GDP-Man => GDP-L-Fuc (M01016)
- UDP-GalNAcA biosynthesis, UDP-GlcNAc => UDP-GalNAcA (M01036)
- UDP-GlcA/GalA biosynthesis, UDP-Glc => UDP-GlcA => UDP-GalA (M00999)
- GDP-D-Rha4N biosynthesis, Fru-6P => GDP-D-Rha4N (M01006)
- GDP-Man biosynthesis, Fru-6P => GDP-Man (M01000)
- Sulfur reduction, sulfur => sulfide (M00986)

Related pathways
- Glycolysis / Gluconeogenesis; Citrate cycle (TCA cycle); Pentose phosphate pathway; Pentose and glucuronate interconversions; Fructose and mannose metabolism; Galactose metabolism; Ascorbate and aldarate metabolism; Fatty acid biosynthesis; Fatty acid degradation; Ubiquinone and other terpenoid-quinone biosynthesis; Oxidative phosphorylation; Arginine biosynthesis; Purine metabolism; Pyrimidine metabolism; Alanine, aspartate and glutamate metabolism; Glycine, serine and threonine metabolism; Monobactam biosynthesis; Cysteine and methionine metabolism; Valine, leucine and isoleucine degradation; Valine, leucine and isoleucine biosynthesis; Lysine biosynthesis; Lysine degradation; Penicillin and cephalosporin biosynthesis; Arginine and proline metabolism; Carbapenem biosynthesis; Histidine metabolism; Tyrosine metabolism; Phenylalanine metabolism; Benzoate degradation; Tryptophan metabolism; Phenylalanine, tyrosine and tryptophan biosynthesis; Novobiocin biosynthesis; beta-Alanine metabolism; Taurine and hypotaurine metabolism; Selenocompound metabolism; Cyanoamino acid metabolism; D-Amino acid metabolism; Glutathione metabolism; Starch and sucrose metabolism; Amino sugar and nucleotide sugar metabolism; Streptomycin biosynthesis; Polyketide sugar unit biosynthesis; Acarbose and validamycin biosynthesis; Lipopolysaccharide biosynthesis; O-Antigen nucleotide sugar biosynthesis; O-Antigen repeat unit biosynthesis; Exopolysaccharide biosynthesis; Peptidoglycan biosynthesis; Teichoic acid biosynthesis; Glycerolipid metabolism; Inositol phosphate metabolism; Glycerophospholipid metabolism; alpha-Linolenic acid metabolism; Pyruvate metabolism; Aminobenzoate degradation; Glyoxylate and dicarboxylate metabolism; Nitrotoluene degradation; Propanoate metabolism; Butanoate metabolism; C5-Branched dibasic acid metabolism; One carbon pool by folate; Methane metabolism; Carbon fixation by Calvin cycle; Other carbon fixation pathways; Thiamine metabolism; Riboflavin metabolism; Vitamin B6 metabolism; Nicotinate and nicotinamide metabolism; Pantothenate and CoA biosynthesis; Biotin metabolism; Lipoic acid metabolism; Folate biosynthesis; Porphyrin metabolism; Terpenoid backbone biosynthesis; Pinene, camphor and geraniol degradation; Nitrogen metabolism; Sulfur metabolism; Biosynthesis of various antibiotics; Biosynthesis of various plant secondary metabolites; Biosynthesis of vancomycin group antibiotics
